Cardiolipin Biosynthesis CL(i-12:0/i-12:0/13:0/23:0) (SMP0553707)

Organism: Bos taurus
Category: Metabolite Pathway / Metabolic
Propagated by homology from SMP0375816

Description
Cardiolipin (CL) is an important component of the inner mitochondrial membrane where it constitutes about 20% of the total lipid composition. It is essential for the optimal function of numerous enzymes that are involved in mitochondrial energy metabolism (Wikipedia). Cardiolipin biosynthesis occurs mainly in the mitochondria, but there also exists an alternative synthesis route for CDP-diacylglycerol that takes place in the endoplasmic reticulum. This second route may supplement this pathway. All membrane-localized enzymes are coloured dark green in the image. First, dihydroxyacetone phosphate (or glycerone phosphate) from glycolysis is used by the cytosolic enzyme glycerol-3-phosphate dehydrogenase [NAD(+)] to synthesize sn-glycerol 3-phosphate. Second, the mitochondrial outer membrane enzyme glycerol-3-phosphate acyltransferase esterifies an acyl-group to the sn-1 position of sn-glycerol 3-phosphate to form 1-acyl-sn-glycerol 3-phosphate (lysophosphatidic acid or LPA). Third, the enzyme 1-acyl-sn-glycerol-3-phosphate acyltransferase converts LPA into phosphatidic acid (PA or 1,2-diacyl-sn-glycerol 3-phosphate) by esterifying an acyl-group to the sn-2 position of the glycerol backbone. PA is then transferred to the inner mitochondrial membrane to continue cardiolipin synthesis. Fourth, magnesium-dependent phosphatidate cytidylyltransferase catalyzes the conversion of PA into CDP-diacylglycerol. Fifth, CDP-diacylglycerol--glycerol-3-phosphate 3-phosphatidyltransferase synthesizes phosphatidylglycerophosphate (PGP). Sixth, phosphatidylglycerophosphatase and protein-tyrosine phosphatase dephosphorylates PGP to form phosphatidylglycerol (PG). Last, cardiolipin synthase catalyzes the synthesis of cardiolipin by transferring a phosphatidyl group from a second CDP-diacylglycerol to PG. It requires a divalent metal cation cofactor.

Reactions among these elements
1. Dihydroxyacetone phosphate + NADH => Glycerol 3-phosphate + NAD; catalysed by Glycerol-3-phosphate dehydrogenase [NAD(+)], cytoplasmic (GPD1)
2. Isododecanoyl-CoA + Glycerol 3-phosphate => Coenzyme A + LysoPA(i-12:0/0:0); catalysed by Glycerol-3-phosphate acyltransferase
3. LysoPA(i-12:0/0:0) + Isododecanoyl-CoA => PA(i-12:0/i-12:0) + Coenzyme A; catalysed by 1-Acyl-sn-glycerol-3-phosphate acyltransferase epsilon
4. Cytidine triphosphate + PA(i-12:0/i-12:0) => Pyrophosphate + CDP-DG(i-12:0/i-12:0); catalysed by Phosphatidate cytidylyltransferase 2
5. CDP-DG(i-12:0/i-12:0) + Glycerol 3-phosphate => PGP(i-12:0/i-12:0) + Cytidine monophosphate; catalysed by CDP-diacylglycerol--glycerol-3-phosphate 3-phosphatidyltransferase, mitochondrial

Proteins
Glycerol-3-phosphate dehydrogenase [NAD(+)], cytoplasmic (GPD1, Q5EA88); Glycerol-3-phosphate dehydrogenase [NAD(+)], cytoplasmic (GPD1, Q2HJE6); Phosphatidate cytidylyltransferase 2 (CDS2, A0JNC1); CDP-diacylglycerol--glycerol-3-phosphate 3-phosphatidyltransferase, mitochondrial (PGS1, Q2KJ28); Glycerol-3-phosphate acyltransferase; 1-Acyl-sn-glycerol-3-phosphate acyltransferase epsilon; Phosphatidylglycerophosphatase and protein-tyrosine phosphatase 1; Cardiolipin synthase

Genes in the diagram
GPAM, AGPAT4, PTPMT1, CRLS1

Metabolites
CDP-DG(i-12:0/i-12:0); Coenzyme A; Cytidine monophosphate; Cytidine triphosphate; Dihydroxyacetone phosphate; Glycerol 3-phosphate; Hydrogen Ion; Isododecanoyl-CoA; LysoPA(i-12:0/0:0); NAD; NADH; PA(i-12:0/i-12:0); PG(16:0/16:0); PGP(i-12:0/i-12:0); Phosphate; Pyrophosphate; Water

References
PMID 16305752, PMID 16276094, PMID 19393038